iEco1288_CFT073 (cslavenc/allofbiologyateth): Glycolysis/Gluconeogenesis
Organism: an organism or community that the file does not name
21 reactions and 31 genes.

- D-Glycerate 2-phosphate <=> Phosphoenolpyruvate + H2O in the cytosol. enolase (EC 4.2.1.11), encoded by c3344.
- Phosphoenolpyruvate + ADP + H+ => Pyruvate + ATP in the cytosol. pyruvate kinase (EC 2.7.1.40), encoded by (c2268) or (c2071).
- H2O + Pyruvate + ATP => AMP + 2 H+ + Phosphoenolpyruvate + Phosphate in the cytosol. phosphoenolpyruvate synthase (EC 2.7.9.2), encoded by c2098.
- D-Glucose 1-phosphate + H2O => D-Glucose + Phosphate in the periplasm. Glucose-1-phosphatase (EC 3.1.3.10), encoded by (c4832) or (c4619).
- D-Glycerate 2-phosphate <=> 3-Phospho-D-glycerate in the cytosol. phosphoglycerate mutase (EC 5.4.2.1), encoded by (c4438) or (c5482) or (c0831).
- 3-Phospho-D-glycerate + ATP <=> ADP + 3-Phospho-D-glyceroyl phosphate in the cytosol. phosphoglycerate kinase (EC 2.7.2.3), encoded by c3504.
- Phosphate + NAD+ + Glyceraldehyde 3-phosphate <=> 3-Phospho-D-glyceroyl phosphate + H+ + NADH in the cytosol. glyceraldehyde-3-phosphate dehydrogenase (EC 1.2.1.12), encoded by c2184.
- D-Fructose 6-phosphate <=> Dihydroxyacetone + Glyceraldehyde 3-phosphate in the cytosol. fructose 6-phosphate aldolase, encoded by (c0910) or (c4905).
- D-Fructose 1,6-bisphosphate <=> Dihydroxyacetone phosphate + Glyceraldehyde 3-phosphate in the cytosol. fructose-bisphosphate aldolase (EC 4.1.2.13), encoded by (c2623) or (c3503) or (c2177).
- Dihydroxyacetone phosphate <=> Glyceraldehyde 3-phosphate in the cytosol. triose-phosphate isomerase (EC 5.3.1.1), encoded by c4871.
- D-Fructose 1,6-bisphosphate + H2O => Phosphate + D-Fructose 6-phosphate in the cytosol. fructose-bisphosphatase (EC 3.1.3.11), encoded by (c5329) or (c4877) or (c0843).
- D-Fructose 6-phosphate + ATP => D-Fructose 1,6-bisphosphate + H+ + ADP in the cytosol. phosphofructokinase (EC 2.7.1.11), encoded by (c4867) or (c2121).
- D-Glucose 6-phosphate <=> D-Fructose 6-phosphate in the cytosol. glucose-6-phosphate isomerase (EC 5.3.1.9), encoded by c4991.
- D-Glucose 6-phosphate + H2O => Phosphate + D-Glucose in the cytosol. glucose-6-phosphate phosphatase (EC 3.1.3.9), encoded by c0907.
- D-Glucose + ATP => H+ + ADP + D-Glucose 6-phosphate in the cytosol. hexokinase (D-glucose:ATP) (EC 2.7.1.1), encoded by c2927.
- glycogen => branching glycogen in the cytosol. 1,4-alpha-glucan branching enzyme (glycogen -> bglycogen) (EC 2.4.1.18), encoded by c4219.
- branching glycogen + Phosphate => D-Glucose 1-phosphate in the cytosol. glycogen phosphorylase (EC 2.4.1.1), encoded by (c4215) or (c4194).
- H+ + D-Glucose 1-phosphate + ATP => Diphosphate + ADPglucose in the cytosol. glucose-1-phosphate adenylyltransferase (EC 2.7.7.27), encoded by c4217.
- ADPglucose => glycogen + H+ + ADP in the cytosol. glycogen synthase (ADPGlc) (EC 2.4.1.21), encoded by c4216.
- glycogen + Phosphate => D-Glucose 1-phosphate in the cytosol. glycogen phosphorylase (EC 2.4.1.1), encoded by (c4215) or (c4194).
- branching glycogen => glycogen in the cytosol. glycogen debranching enzyme (bglycogen -> glycogen), encoded by c4218.

Genes: c3344, c0910, c4905, c2623, c3503, c2177, c5329, c4877, c0843, c4832, c4619, c0907, c2184, c4219, c4215, c4194, c4216, c4218, c4217, c2927, c4867, c2121, c4991, c3504, c4438, c5482, c0831, c2098, c2268, c2071, c4871